One subsystem of Klebsiella_pneumoniae_MGH_78578_SEED_model (yw595/SEED), a genome-scale metabolic model of Klebsiella pneumoniae subsp. pneumoniae MGH 78578: 6 reactions and 6 genes.

1. Phenylpyruvate:oxygen oxidoreductase (hydroxylating,decarboxylating), EC 1.13.11.27
   O2 + Phenylpyruvate → CO2 + 2-Hydroxyphenylacetate  (cytosol)
   Genes: peg.2142

2. 3,4-Dihydroxyphenylacetate:oxygen 2,3-oxidoreductase (decyclizing), EC 1.13.11.15
   O2 + Homoprotocatechuate → H+ + 5-Carboxymethyl-2-hydroxymuconic semialdehyde  (cytosol)
   Genes: peg.4799

3. 5-carboxymethyl-2-hydroxymuconic-semialdehyde:NAD+ oxidoreductase, EC 1.2.1.45
   H2O + NAD + 5-Carboxymethyl-2-hydroxymuconic semialdehyde ⇌ NADH + 2 H+ + 5-Carboxymethyl-2-hydroxymuconate  (cytosol)
   Genes: peg.4800

4. 5-Carboxymethyl-2-hydroxymuconate, EC 5.3.3.10
   5-Carboxymethyl-2-hydroxymuconate ⇌ 5-Carboxy-2-oxohept-3-enedioate  (cytosol)
   Genes: peg.4798

5. rxn02883, EC 4.2.1.-
   2,4-Dihydroxyhept-2-enedioate → H2O + 2-Oxohept-3-enedioate  (cytosol)
   Genes: peg.4797

6. rxn01203, EC 4.1.2.-
   2,4-Dihydroxyhept-2-enedioate → Pyruvate + 4-Oxobutanoate  (cytosol)
   Genes: peg.4796

Genes: peg.2142, peg.4800, peg.4799, peg.4798, peg.4797, peg.4796

Subsystem: Aromatic amino acid degradation